One subsystem of Citrobacter_youngae_Metacyc (JunGeng/Microbiota-D3), a genome-scale metabolic model of Citrobacter youngae: 4 reactions and 4 genes.

1. IMP dehydrogenase;inosine-5'-monophosphate dehydrogenase;inosine 5'-monophosphate dehydrogenase, EC 1.1.1.205
   IMP + NAD+ + H2O <-> NADH + H+ + XMP  (system)
   Genes: guaB

2. xanthosine nucleosidase, EC 3.2.2.1
   H2O + xanthosine -> D-Ribose + xanthine  (system)
   Genes: WP_115643907.1

3. inosine-5'-phosphate nucleotidase;inosine-5'-phosphate phosphohydrolase;IMP 5'-nucleotidase;IMP phosphatase;inosine 5'-phosphate 5' nucleotidase, EC 3.1.3.99, 3.1.3.5
   IMP + H2O -> inosine + phosphate  (system)
   Genes: yrfG or WP_124021485.1

4. inosine nucleosidase, EC 3.2.2.2
   inosine + H2O -> D-Ribose + hypoxanthine  (system)
   Genes: WP_115643907.1

Subsystem: adenosine nucleotides degradation I